# Aminoacyl-tRNA biosynthesis - Pseudomonas sp. ML2-2023-3
KEGG pathway psml00970
Organism: Pseudomonas sp. ML2-2023-3 (Prokaryotes > Bacteria > other Gammaproteobacteria > Pseudomonas)
Projected from a reference pathway through KEGG orthologs, so not all of it need apply to this organism.
Only part of this genome's gene assignments is listed here.
Class: Genetic Information Processing > Translation

Reactions
L-Tyrosine => L-Tyrosyl-tRNA(Tyr). ATP + L-Tyrosine + tRNA(Tyr) <=> AMP + Diphosphate + L-Tyrosyl-tRNA(Tyr) (R02918, EC 6.1.1.1). Catalysed by tyrosyl-tRNA synthetase: tyrS (V6P94_05525).
L-Alanine => L-Alanyl-tRNA. ATP + L-Alanine + tRNA(Ala) <=> AMP + Diphosphate + L-Alanyl-tRNA (R03038, EC 6.1.1.7). Catalysed by alanyl-tRNA synthetase: alaS (V6P94_21430).
L-Arginine => L-Arginyl-tRNA(Arg). ATP + L-Arginine + tRNA(Arg) <=> AMP + Diphosphate + L-Arginyl-tRNA(Arg) (R03646, EC 6.1.1.19). Catalysed by arginyl-tRNA synthetase: argS (V6P94_01445).
L-Asparaginyl-tRNA(Asn) => L-Aspartyl-tRNA(Asn). L-Asparaginyl-tRNA(Asn) + L-Glutamate + Orthophosphate + ADP <=> L-Aspartyl-tRNA(Asn) + L-Glutamine + ATP + H2O (R04212, EC 6.3.5.6). Catalysed by aspartyl-tRNA(Asn)/glutamyl-tRNA(Gln) amidotransferase subunit B: gatB (V6P94_23270); aspartyl-tRNA(Asn)/glutamyl-tRNA(Gln) amidotransferase subunit C: gatC (V6P94_23260).
L-Cysteine => L-Cysteinyl-tRNA(Cys). ATP + L-Cysteine + tRNA(Cys) <=> AMP + Diphosphate + L-Cysteinyl-tRNA(Cys) (R03650, EC 6.1.1.16). Catalysed by cysteinyl-tRNA synthetase: cysS (V6P94_20760).
L-Glutamine => Glutaminyl-tRNA. ATP + L-Glutamine + tRNA(Gln) <=> AMP + Diphosphate + Glutaminyl-tRNA (R03652, EC 6.1.1.18). Catalysed by glutaminyl-tRNA synthetase: V6P94_20765.
Glutaminyl-tRNA => L-Glutamyl-tRNA(Gln). Glutaminyl-tRNA + L-Glutamate + Orthophosphate + ADP <=> L-Glutamyl-tRNA(Gln) + L-Glutamine + ATP + H2O (R03905, EC 6.3.5.7). Catalysed by aspartyl-tRNA(Asn)/glutamyl-tRNA(Gln) amidotransferase subunit B: gatB; aspartyl-tRNA(Asn)/glutamyl-tRNA(Gln) amidotransferase subunit C: gatC.
Glycine => Glycyl-tRNA(Gly). ATP + Glycine + tRNA(Gly) <=> AMP + Diphosphate + Glycyl-tRNA(Gly) (R03654, EC 6.1.1.14). Catalysed by glycyl-tRNA synthetase alpha chain: glyQ (V6P94_03125); glycyl-tRNA synthetase beta chain: glyS (V6P94_03120).
L-Histidine => L-Histidyl-tRNA(His). ATP + L-Histidine + tRNA(His) <=> AMP + Diphosphate + L-Histidyl-tRNA(His) (R03655, EC 6.1.1.21). Catalysed by histidyl-tRNA synthetase: hisS (V6P94_07930).
L-Isoleucine => L-Isoleucyl-tRNA(Ile). ATP + L-Isoleucine + tRNA(Ile) <=> AMP + Diphosphate + L-Isoleucyl-tRNA(Ile) (R03656, EC 6.1.1.5). Catalysed by isoleucyl-tRNA synthetase: ileS (V6P94_06920).
L-Leucine => L-Leucyl-tRNA. ATP + L-Leucine + tRNA(Leu) <=> AMP + Diphosphate + L-Leucyl-tRNA (R03657, EC 6.1.1.4). Catalysed by leucyl-tRNA synthetase: leuS (V6P94_06245).
L-Lysine => L-Lysyl-tRNA. ATP + L-Lysine + tRNA(Lys) <=> AMP + Diphosphate + L-Lysyl-tRNA (R03658, EC 6.1.1.6). Catalysed by lysyl-tRNA synthetase, class II: lysS (V6P94_22385).
L-Methionine => L-Methionyl-tRNA. ATP + L-Methionine + tRNA(Met) <=> AMP + Diphosphate + L-Methionyl-tRNA (R03659, EC 6.1.1.10). Catalysed by methionyl-tRNA synthetase: metG (V6P94_08355).
L-Methionyl-tRNA + 10-Formyltetrahydrofolate <=> Tetrahydrofolate + N-Formylmethionyl-tRNA (R03940, EC 2.1.2.9). Catalysed by methionyl-tRNA formyltransferase: fmt (V6P94_03155).
L-Phenylalanine => L-Phenylalanyl-tRNA(Phe). ATP + L-Phenylalanine + tRNA(Phe) <=> AMP + Diphosphate + L-Phenylalanyl-tRNA(Phe) (R03660, EC 6.1.1.20). Catalysed by phenylalanyl-tRNA synthetase alpha chain: V6P94_02405; phenylalanyl-tRNA synthetase beta chain: pheT (V6P94_18840).
L-Serine => L-Seryl-tRNA(Ser). ATP + L-Serine + tRNA(Ser) <=> AMP + Diphosphate + L-Seryl-tRNA(Ser) (R03662, EC 6.1.1.11). Catalysed by seryl-tRNA synthetase: serS (V6P94_11435).
L-Threonine => L-Threonyl-tRNA(Thr). ATP + L-Threonine + tRNA(Thr) <=> AMP + Diphosphate + L-Threonyl-tRNA(Thr) (R03663, EC 6.1.1.3). Catalysed by threonyl-tRNA synthetase: thrS (V6P94_18865).
L-Aspartate => L-Aspartyl-tRNA(Asp). tRNA(Asp) + L-Aspartate + ATP <=> L-Aspartyl-tRNA(Asp) + Diphosphate + AMP (R05577, EC 6.1.1.12). Catalysed by aspartyl-tRNA synthetase: aspS (V6P94_20980).
L-Glutamate => L-Glutamyl-tRNA(Glu). tRNA(Glu) + L-Glutamate + ATP <=> L-Glutamyl-tRNA(Glu) + Diphosphate + AMP (R05578, EC 6.1.1.17). Catalysed by glutamyl-tRNA synthetase: gltX (V6P94_12365).
L-Serine => L-Seryl-tRNA(Sec). ATP + L-Serine + tRNA(Sec) <=> AMP + Diphosphate + L-Seryl-tRNA(Sec) (R08218, EC 6.1.1.11). Catalysed by seryl-tRNA synthetase: serS.

Other genes on the map
V6P94_09335: tRNA-Asp [K14221]
V6P94_05560: tRNA-Tyr [K14236]
